Path2Models BMID000000142716: Pentose phosphate pathway
Organism: Helicobacter pylori Puno120
18 reactions and 14 genes.
The model assigns no subsystems; reactions are grouped by the KEGG pathway of their KEGG reaction, so a group may be only a fragment of its pathway. Arrows are two-way because the pipeline did not curate directions.

reaction | equation | compartment | EC | gene rule | PMID
D-fructose-1,6-bisphosphate D-glyceraldehyde-3-phosphate-lyase (glycerone-phosphate-forming) | D-fructofuranose 1,6-bisphosphate(4-) <-> D-glyceraldehyde 3-phosphate + glycerone phosphate | intracellular | 4.1.2.13 | HPPN120_00895 | -
2-dehydro-3-deoxy-D-gluconate-6-phosphate D-glyceraldehyde-3-phosphate-lyase | pyruvate + D-glyceraldehyde 3-phosphate <-> 2-dehydro-3-deoxy-6-phosphonato-D-gluconate(3-) | intracellular | 4.1.2.-, 4.1.2.14 | HPPN120_05325 | -
6-Phospho-D-gluconate hydro-lyase(2-dehydro-3-deoxy-6-phospho-D-gluconate-forming) | H2O + 2-dehydro-3-deoxy-6-phosphonato-D-gluconate(3-) <-> 6-phosphonatooxy-D-gluconate | intracellular | 4.2.1.12 | HPPN120_05330 | -
6-Phospho-D-glucono-1,5-lactone lactonohydrolase | H2O + 6-O-phosphono-D-glucono-1,5-lactone <-> H(+) + 6-phosphonatooxy-D-gluconate | intracellular | 3.1.1.31 | HPPN120_05340 | -
Sedoheptulose-7-phosphate:D-glyceraldehyde-3-phosphate glycolaldehyde transferase | sedoheptulose 7-phosphate(2-) + D-glyceraldehyde 3-phosphate <-> D-xylulose 5-phosphate(2-) + D-ribose 5-phosphate | intracellular | 2.2.1.1 | HPPN120_01830 | -
ATP:D-ribose-5-phosphate diphosphotransferase | H(+) + AMP + 5-phosphoribosyl diphosphate <-> ATP + D-ribose 5-phosphate | intracellular | 2.7.6.1 | HPPN120_03660 | -
D-Ribose 1,5-phosphomutase | alpha-D-ribose 1-phosphate(2-) <-> D-ribose 5-phosphate | intracellular | 5.4.2.2, 5.4.2.7 | HPPN120_05760 or HPPN120_06270 | -
D-ribose-5-phosphate aldose-ketose-isomerase | D-ribulose 5-phosphate(2-) <-> D-ribose 5-phosphate | intracellular | 5.3.1.20, 5.3.1.6 | HPPN120_02825 | -
D-Ribulose-5-phosphate 3-epimerase | D-xylulose 5-phosphate(2-) <-> D-ribulose 5-phosphate(2-) | intracellular | 5.1.3.1 | HPPN120_07750 | -
D-Fructose 6-phosphate:D-glyceraldehyde-3-phosphate glycolaldehyde transferase | D-xylulose 5-phosphate(2-) + D-erythrose 4-phosphate(2-) <-> D-glyceraldehyde 3-phosphate + beta-D-fructofuranose 6-phosphate(2-) | intracellular | 2.2.1.1 | HPPN120_01830 | -
sedoheptulose-7-phosphate:D-glyceraldehyde-3-phosphate glyceronetransferase | D-erythrose 4-phosphate(2-) + beta-D-fructofuranose 6-phosphate(2-) <-> sedoheptulose 7-phosphate(2-) + D-glyceraldehyde 3-phosphate | intracellular | 2.2.1.2 | HPPN120_07325 | -
D-Fructose-1,6-bisphosphate 1-phosphohydrolase | H2O + D-fructofuranose 1,6-bisphosphate(4-) <-> beta-D-fructofuranose 6-phosphate(2-) + phosphate | intracellular | 3.1.3.11 | HPPN120_07755 | -
alpha-D-Glucose 6-phosphate ketol-isomerase | beta-D-fructofuranose 6-phosphate(2-) <-> alpha-D-glucose 6-phosphate(2-) | intracellular | 5.3.1.9 | HPPN120_05690 | -
alpha-D-Glucose 6-phosphate ketol-isomerase | alpha-D-glucose 6-phosphate(2-) <-> beta-D-glucose 6-phosphate(2-) | intracellular | 5.1.3.15, 5.3.1.9 | HPPN120_05690 | -
D-glucose-6-phosphate:NADP+ 1-oxidoreductase | H(+) + 6-O-phosphono-D-glucono-1,5-lactone + NADPH <-> NADP(+) + beta-D-glucose 6-phosphate(2-) | intracellular | 1.1.1.49 | HPPN120_05335 | -
ATP:D-fructose-6-phosphate 1-phosphotransferase | H(+) + D-fructofuranose 1,6-bisphosphate(4-) + ADP <-> ATP + beta-D-fructofuranose 6-phosphate(2-) | intracellular | 2.7.1.11 | HPPN120_07755 | -
ADP:D-fructose-6-phosphate 1-phosphotransferase | H(+) + AMP + D-fructofuranose 1,6-bisphosphate(4-) <-> ADP + beta-D-fructofuranose 6-phosphate(2-) | intracellular | 2.7.1.146 | HPPN120_07755 | -
2-deoxy-D-ribose 1-phosphate 1,5-phosphomutase | 2-deoxy-alpha-D-ribose 1-phosphate(2-) <-> 2-deoxy-D-ribofuranose 5-phosphate(2-) | intracellular | 5.4.2.7 | HPPN120_05760 | -